bg11-EX_photon_e:159.35-EX_no3_e:0.08-no_N_7d_28Context_Model (extrevaro/e-merlin): Nitrogen metabolism
Organism: an organism or community that the file does not name
3 reactions and 3 genes.
The model file names no subsystems; reactions are grouped by the subsystem or pathway that their identifiers have in BiGG, VMH, KEGG or MetaCyc, so a group may be only a fragment of its pathway.

reaction | equation | compartment | EC | gene rule | PMID
GLMS_syn: L-glutamate ferredoxin oxidoreductase | 2 H+ + 2-Oxoglutarate + 2 Reduced ferredoxin + L-Glutamine → 2 L-Glutamate + 2 Oxidized ferredoxin | cytosol | 1.4.7.1 | SGL_RS17380 | -
NAR_syn: Ferredoxin-nitrate reductase | 2 H+ + 2 Reduced ferredoxin + Nitrate → H2O + 2 Oxidized ferredoxin + Nitrite | cytosol | 1.7.7.2 | SGL_RS06575 | -
NOR_syn: Ferredoxin-Nitrite Reductase | 8 H+ + 6 Reduced ferredoxin + Nitrite → 2 H2O + Ammonium + 6 Oxidized ferredoxin | cytosol | 1.7.7.1 | SGL_RS14775 | -